One subsystem of AGORA2 Eubacterium rectale ERR2230060, a genome-scale metabolic model of Eubacterium rectale ERR2230060, version 2.01: 130 reactions and 86 genes.

reaction | equation | compartment | EC | gene rule | PMID
4-aminobenzoic acid transport via proton symport | 4-Aminobenzoate [extracellular space] + H+ [extracellular space] → 4-Aminobenzoate [cytosol] + H+ [cytosol] | several | - | - | -
Transport of 4-Aminobutyrate  via Proton Symport, Reversible | 4-Aminobutanoate [extracellular space] + H+ [extracellular space] ⇌ 4-Aminobutanoate [cytosol] + H+ [cytosol] | several | - | - | -
N-Acetyl-D-glucosamine transport via PEP:Pyr PTS | N-acetyl-D-glucosamine [extracellular space] + Phosphoenolpyruvate [cytosol] → N-acetyl-D-glucosamine 6-phosphate(2-) [cytosol] + Pyruvate [cytosol] | several | 2.7.1.69 | unknown gene and ERR2230060.contigs.RAST.CDS.2192 and ERR2230060.contigs.RAST.CDS.2192 and ERR2230060.contigs.RAST.CDS.911 | -
acetate transporter | Acetate [extracellular space] ⇌ Acetate [cytosol] | several | - | - | -
adenine transport in via proton symport | Adenine [extracellular space] + H+ [extracellular space] → Adenine [cytosol] + H+ [cytosol] | several | - | - | -
Adenosylcobalamin transport via ABC system | Adenosylcobalamin [extracellular space] + ATP [cytosol] + H2O [cytosol] → Adenosylcobalamin [cytosol] + ADP [cytosol] + H+ [cytosol] + phosphate [cytosol] | several | - | ERR2230060.contigs.RAST.CDS.3399 and ERR2230060.contigs.RAST.CDS.3397 and ERR2230060.contigs.RAST.CDS.3398 | -
L-alanyl-L-aspartate transport via ABC system | L-alanyl-L-aspartate [extracellular space] + ATP [cytosol] + H2O [cytosol] → ADP [cytosol] + L-alanyl-L-aspartate [cytosol] + H+ [cytosol] + phosphate [cytosol] | several | - | ERR2230060.contigs.RAST.CDS.978 or ERR2230060.contigs.RAST.CDS.976 or ERR2230060.contigs.RAST.CDS.977 or ERR2230060.contigs.RAST.CDS.1019 or (ERR2230060.contigs.RAST.CDS.979 or ERR2230060.contigs.RAST.CDS.740) | -
L-alanyl-L-glutamine transport via ABC system | L-alanyl-L-glutamine [extracellular space] + ATP [cytosol] + H2O [cytosol] → ADP [cytosol] + L-alanyl-L-glutamine [cytosol] + H+ [cytosol] + phosphate [cytosol] | several | - | ERR2230060.contigs.RAST.CDS.978 or ERR2230060.contigs.RAST.CDS.976 or ERR2230060.contigs.RAST.CDS.977 or ERR2230060.contigs.RAST.CDS.1019 or (ERR2230060.contigs.RAST.CDS.740 or ERR2230060.contigs.RAST.CDS.979) | -
L-alanyl-L-glutamate transport via ABC system | L-alanyl-L-glutamate [extracellular space] + ATP [cytosol] + H2O [cytosol] → ADP [cytosol] + L-alanyl-L-glutamate [cytosol] + H+ [cytosol] + phosphate [cytosol] | several | - | ERR2230060.contigs.RAST.CDS.978 or ERR2230060.contigs.RAST.CDS.976 or ERR2230060.contigs.RAST.CDS.977 or ERR2230060.contigs.RAST.CDS.1019 or (ERR2230060.contigs.RAST.CDS.979 or ERR2230060.contigs.RAST.CDS.740) | -
L-alanylglycine transport via ABC system | L-alanylglycine [extracellular space] + ATP [cytosol] + H2O [cytosol] → ADP [cytosol] + L-alanylglycine [cytosol] + H+ [cytosol] + phosphate [cytosol] | several | - | ERR2230060.contigs.RAST.CDS.978 or ERR2230060.contigs.RAST.CDS.976 or ERR2230060.contigs.RAST.CDS.977 or ERR2230060.contigs.RAST.CDS.1019 or (ERR2230060.contigs.RAST.CDS.740 or ERR2230060.contigs.RAST.CDS.979) | -
L-alanyl-L-histidine transport via ABC system | L-alanyl-L-histidine [extracellular space] + ATP [cytosol] + H2O [cytosol] → ADP [cytosol] + L-alanyl-L-histidine [cytosol] + H+ [cytosol] + phosphate [cytosol] | several | - | ERR2230060.contigs.RAST.CDS.978 or ERR2230060.contigs.RAST.CDS.976 or ERR2230060.contigs.RAST.CDS.977 or ERR2230060.contigs.RAST.CDS.1019 or (ERR2230060.contigs.RAST.CDS.740 or ERR2230060.contigs.RAST.CDS.979) | -
L-alanyl-L-leucine transport via ABC system | L-alanyl-L-leucine [extracellular space] + ATP [cytosol] + H2O [cytosol] → ADP [cytosol] + L-alanyl-L-leucine [cytosol] + H+ [cytosol] + phosphate [cytosol] | several | - | ERR2230060.contigs.RAST.CDS.978 or ERR2230060.contigs.RAST.CDS.976 or ERR2230060.contigs.RAST.CDS.977 or ERR2230060.contigs.RAST.CDS.1019 or (ERR2230060.contigs.RAST.CDS.979 or ERR2230060.contigs.RAST.CDS.740) | -
L-alanyl-L-threonine transport via ABC system | L-alanyl-L-threonine [extracellular space] + ATP [cytosol] + H2O [cytosol] → ADP [cytosol] + L-alanyl-L-threonine [cytosol] + H+ [cytosol] + phosphate [cytosol] | several | - | ERR2230060.contigs.RAST.CDS.978 or ERR2230060.contigs.RAST.CDS.976 or ERR2230060.contigs.RAST.CDS.977 or ERR2230060.contigs.RAST.CDS.1019 or (ERR2230060.contigs.RAST.CDS.979 or ERR2230060.contigs.RAST.CDS.740) | -
L-Alanine Reversible Transport via Proton Symport | L-alanine [extracellular space] + H+ [extracellular space] ⇌ L-alanine [cytosol] + H+ [cytosol] | several | - | ERR2230060.contigs.RAST.CDS.1465 | -
arbutin transport via PEP:Pyr PTS | Arbutin [extracellular space] + Phosphoenolpyruvate [cytosol] → Arbutin 6-phosphate [cytosol] + Pyruvate [cytosol] | several | - | unknown gene and ERR2230060.contigs.RAST.CDS.911 and unknown genes | -
L-arabinose transport via ABC system | L-arabinose [extracellular space] + ATP [cytosol] + H2O [cytosol] → ADP [cytosol] + L-arabinose [cytosol] + H+ [cytosol] + phosphate [cytosol] | several | 3.6.3.17 | ((ERR2230060.contigs.RAST.CDS.639 or ERR2230060.contigs.RAST.CDS.570 or ERR2230060.contigs.RAST.CDS.42 or ERR2230060.contigs.RAST.CDS.1190) and (ERR2230060.contigs.RAST.CDS.569 or ERR2230060.contigs.RAST.CDS.638) and (ERR2230060.contigs.RAST.CDS.41 or ERR2230060.contigs.RAST.CDS.640 or ERR2230060.contigs.RAST.CDS.571)) or ERR2230060.contigs.RAST.CDS.1851 or (unknown gene and ERR2230060.contigs.RAST.CDS.1592 and unknown gene) | -
L-asparagine reversible transport via proton symport | L-asparagine [extracellular space] + H+ [extracellular space] ⇌ L-asparagine [cytosol] + H+ [cytosol] | several | - | - | -
L-aspartate reversible transport via proton symport | L-aspartate [extracellular space] + H+ [extracellular space] ⇌ L-aspartate [cytosol] + H+ [cytosol] | several | - | - | -
Biotin transport via ABC system | ATP [cytosol] + Biotin [extracellular space] + H2O [cytosol] → ADP [cytosol] + Biotin [cytosol] + H+ [cytosol] + phosphate [cytosol] | several | - | ERR2230060.contigs.RAST.CDS.259 or ERR2230060.contigs.RAST.CDS.1336 | -
Butyrate Transport via Proton Symport, Reversible | Butyrate [extracellular space] + H+ [extracellular space] ⇌ Butyrate [cytosol] + H+ [cytosol] | several | - | - | -
Calcium transport via proton antiport, irreversible | calcium(2+) [extracellular space] + H+ [cytosol] → calcium(2+) [cytosol] + H+ [extracellular space] | several | - | - | -
Cob(1)alamin transport via ABC system | ATP [cytosol] + Cob(I)alamin [extracellular space] + H2O [cytosol] → ADP [cytosol] + Cob(I)alamin [cytosol] + H+ [cytosol] + phosphate [cytosol] | several | 3.6.3.33 | ERR2230060.contigs.RAST.CDS.3399 and ERR2230060.contigs.RAST.CDS.3397 and unknown gene and ERR2230060.contigs.RAST.CDS.3398 | -
Cob(II)alamin transport via ABC system | ATP [cytosol] + Cob(II)alamin [extracellular space] + H2O [cytosol] → ADP [cytosol] + Cob(II)alamin [cytosol] + H+ [cytosol] + phosphate [cytosol] | several | - | ERR2230060.contigs.RAST.CDS.3399 and ERR2230060.contigs.RAST.CDS.3397 and ERR2230060.contigs.RAST.CDS.3398 | -
cadmium transport out via ABC system | ATP [cytosol] + Cadmium [cytosol] + H2O [cytosol] → ADP [cytosol] + Cadmium [extracellular space] + H+ [cytosol] + phosphate [cytosol] | several | 3.6.3.3, 3.6.3.46 | ERR2230060.contigs.RAST.CDS.1883 or ERR2230060.contigs.RAST.CDS.2796 or ERR2230060.contigs.RAST.CDS.2897 | -
cellobiose transport via PEPPyr PTS | cellobiose [extracellular space] + Phosphoenolpyruvate [cytosol] → 6-Phospho-beta-D-glucosyl-(1,4)-D-glucose [cytosol] + Pyruvate [cytosol] | several | - | (ERR2230060.contigs.RAST.CDS.1197 and ERR2230060.contigs.RAST.CDS.1198) or ERR2230060.contigs.RAST.CDS.1199 | -
L-cysteinylglycine transport via ABC system | ATP [cytosol] + L-cysteinylglycine [extracellular space] + H2O [cytosol] → ADP [cytosol] + L-cysteinylglycine [cytosol] + H+ [cytosol] + phosphate [cytosol] | several | - | ERR2230060.contigs.RAST.CDS.978 or ERR2230060.contigs.RAST.CDS.976 or ERR2230060.contigs.RAST.CDS.977 or ERR2230060.contigs.RAST.CDS.1019 or (ERR2230060.contigs.RAST.CDS.979 or ERR2230060.contigs.RAST.CDS.740) | -
CO2 Transporter via Diffusion | CO2 [extracellular space] ⇌ CO2 [cytosol] | several | - | - | -
cobalt transport in/out via permease (no H+) | Co2+ [cytosol] ⇌ Co2+ [extracellular space] | several | - | ERR2230060.contigs.RAST.CDS.1400 | -
chromate transport out via proton antiport | chromate [cytosol] + H+ [extracellular space] ⇌ chromate [extracellular space] + H+ [cytosol] | several | - | ERR2230060.contigs.RAST.CDS.2952 or ERR2230060.contigs.RAST.CDS.2951 | -
L-cysteine reversible transport via proton symport | L-cysteine [extracellular space] + H+ [extracellular space] ⇌ L-cysteine [cytosol] + H+ [cytosol] | several | - | - | -
D-Alanine Transport via Proton Symport | D-alanine [extracellular space] + H+ [extracellular space] ⇌ D-alanine [cytosol] + H+ [cytosol] | several | - | ERR2230060.contigs.RAST.CDS.1465 | -
M-diaminopimelic acid ABC transport | meso-2,6-Diaminoheptanedioate [extracellular space] + ATP [cytosol] + H2O [cytosol] → meso-2,6-Diaminoheptanedioate [cytosol] + ADP [cytosol] + H+ [cytosol] + phosphate [cytosol] | several | - | - | -
Fatty acid (dodecanoate) transport via facilitated irreversible diffusion | laurate [extracellular space] ⇌ laurate [cytosol] | several | - | - | -
iron (II) transport via ABC system | ATP [cytosol] + Fe2+ [extracellular space] + H2O [cytosol] → ADP [cytosol] + Fe2+ [cytosol] + H+ [cytosol] + phosphate [cytosol] | several | - | ERR2230060.contigs.RAST.CDS.1604 or ERR2230060.contigs.RAST.CDS.518 | -
iron (III) transport via ABC system | ATP [cytosol] + Fe3+ [extracellular space] + H2O [cytosol] → ADP [cytosol] + Fe3+ [cytosol] + H+ [cytosol] + phosphate [cytosol] | several | 3.6.3.30 | - | -
Folate Transport via Proton Symport | Folate [extracellular space] + H+ [extracellular space] ⇌ Folate [cytosol] + H+ [cytosol] | several | - | - | -
formate transport via diffusion | Formate [extracellular space] ⇌ Formate [cytosol] | several | - | - | -
D-fructose transport via PEP:Pyr PTS | D-Fructose [extracellular space] + Phosphoenolpyruvate [cytosol] → D-Fructose 1-phosphate [cytosol] + Pyruvate [cytosol] | several | - | unknown gene and ERR2230060.contigs.RAST.CDS.1658 and ERR2230060.contigs.RAST.CDS.1658 and ERR2230060.contigs.RAST.CDS.911 and ERR2230060.contigs.RAST.CDS.1658 | -
fumarate irreversible transport via symport | Fumarate [extracellular space] + H+ [extracellular space] → Fumarate [cytosol] + H+ [cytosol] | several | - | - | -
Galactitol transport via PEP:Pyr PTS | galactitol [extracellular space] + Phosphoenolpyruvate [cytosol] → Galactitol 1-phosphate [cytosol] + Pyruvate [cytosol] | several | - | unknown gene and ERR2230060.contigs.RAST.CDS.911 and unknown genes | -
D-galactose transport via ABC system | ATP [cytosol] + D-Galactose [extracellular space] + H2O [cytosol] → ADP [cytosol] + D-Galactose [cytosol] + H+ [cytosol] + phosphate [cytosol] | several | 3.6.3.17 | ERR2230060.contigs.RAST.CDS.567 and ERR2230060.contigs.RAST.CDS.563 and ERR2230060.contigs.RAST.CDS.562 | -
D-glucosamine transport via PEP:Pyr PTS | D-Glucosamine [extracellular space] + Phosphoenolpyruvate [cytosol] → D-Glucosamine 6-phosphate [cytosol] + Pyruvate [cytosol] | several | - | unknown gene and ERR2230060.contigs.RAST.CDS.911 | -
D-glucose transport via ABC system | ATP [cytosol] + D-glucose [extracellular space] + H2O [cytosol] → ADP [cytosol] + D-glucose [cytosol] + H+ [cytosol] + phosphate [cytosol] | several | 3.6.3.17 | ((ERR2230060.contigs.RAST.CDS.41 or ERR2230060.contigs.RAST.CDS.640 or ERR2230060.contigs.RAST.CDS.571) and (ERR2230060.contigs.RAST.CDS.639 or ERR2230060.contigs.RAST.CDS.570 or ERR2230060.contigs.RAST.CDS.42 or ERR2230060.contigs.RAST.CDS.1190) and (ERR2230060.contigs.RAST.CDS.638 or ERR2230060.contigs.RAST.CDS.569)) or ERR2230060.contigs.RAST.CDS.1851 | -
D-glucose transport via PEP:Pyr PTS | D-glucose [extracellular space] + Phosphoenolpyruvate [cytosol] → D-Glucose 6-phosphate [cytosol] + Pyruvate [cytosol] | several | - | (ERR2230060.contigs.RAST.CDS.2191 and unknown genes or (ERR2230060.contigs.RAST.CDS.2191 and ERR2230060.contigs.RAST.CDS.911 and unknown genes or (ERR2230060.contigs.RAST.CDS.1458 and ERR2230060.contigs.RAST.CDS.1458) | -
L-glutamine reversible transport via proton symport | L-glutamine [extracellular space] + H+ [extracellular space] ⇌ L-glutamine [cytosol] + H+ [cytosol] | several | - | - | -
L-glutamate transport via proton symport, reversible | L-glutamate [extracellular space] + H+ [extracellular space] ⇌ L-glutamate [cytosol] + H+ [cytosol] | several | - | - | -
Glycyl-L-asparagine transport via ABC system | ATP [cytosol] + Glycyl-L-asparagine [extracellular space] + H2O [cytosol] → ADP [cytosol] + Glycyl-L-asparagine [cytosol] + H+ [cytosol] + phosphate [cytosol] | several | - | ERR2230060.contigs.RAST.CDS.978 or ERR2230060.contigs.RAST.CDS.976 or ERR2230060.contigs.RAST.CDS.977 or ERR2230060.contigs.RAST.CDS.1019 or (ERR2230060.contigs.RAST.CDS.979 or ERR2230060.contigs.RAST.CDS.740) | -
Glycyl-L-aspartate transport via ABC system | ATP [cytosol] + Glycyl-L-aspartate [extracellular space] + H2O [cytosol] → ADP [cytosol] + Glycyl-L-aspartate [cytosol] + H+ [cytosol] + phosphate [cytosol] | several | - | ERR2230060.contigs.RAST.CDS.978 or ERR2230060.contigs.RAST.CDS.976 or ERR2230060.contigs.RAST.CDS.977 or ERR2230060.contigs.RAST.CDS.1019 or (ERR2230060.contigs.RAST.CDS.979 or ERR2230060.contigs.RAST.CDS.740) | -
sn-Glycerol 3-phosphate transport via ABC system | ATP [cytosol] + Glycerol 3-phosphate [extracellular space] + H2O [cytosol] → ADP [cytosol] + Glycerol 3-phosphate [cytosol] + H+ [cytosol] + phosphate [cytosol] | several | 3.6.3.20 | ERR2230060.contigs.RAST.CDS.579 | -
Gly-Cys ABC transporter | ATP [cytosol] + Gly-Cys [extracellular space] + H2O [cytosol] → ADP [cytosol] + Gly-Cys [cytosol] + H+ [cytosol] + phosphate [cytosol] | several | - | ERR2230060.contigs.RAST.CDS.978 or ERR2230060.contigs.RAST.CDS.976 or ERR2230060.contigs.RAST.CDS.977 or ERR2230060.contigs.RAST.CDS.1019 or (ERR2230060.contigs.RAST.CDS.740 or ERR2230060.contigs.RAST.CDS.979) | -
Glycyl-L-glutamine transport via ABC system | ATP [cytosol] + Glycyl-L-glutamine [extracellular space] + H2O [cytosol] → ADP [cytosol] + Glycyl-L-glutamine [cytosol] + H+ [cytosol] + phosphate [cytosol] | several | - | ERR2230060.contigs.RAST.CDS.978 or ERR2230060.contigs.RAST.CDS.976 or ERR2230060.contigs.RAST.CDS.977 or ERR2230060.contigs.RAST.CDS.1019 or (ERR2230060.contigs.RAST.CDS.979 or ERR2230060.contigs.RAST.CDS.740) | -
Glycyl-L-glutamate transport via ABC system | ATP [cytosol] + Glycyl-L-glutamate [extracellular space] + H2O [cytosol] → ADP [cytosol] + Glycyl-L-glutamate [cytosol] + H+ [cytosol] + phosphate [cytosol] | several | - | ERR2230060.contigs.RAST.CDS.978 or ERR2230060.contigs.RAST.CDS.976 or ERR2230060.contigs.RAST.CDS.977 or ERR2230060.contigs.RAST.CDS.1019 or (ERR2230060.contigs.RAST.CDS.979 or ERR2230060.contigs.RAST.CDS.740) | -
Transport of Glycylleucine by the Apical Pept1 Amino Acid Transporters | Glycylleucine [extracellular space] + H+ [extracellular space] → Glycylleucine [cytosol] + H+ [cytosol] | several | - | ERR2230060.contigs.RAST.CDS.978 or ERR2230060.contigs.RAST.CDS.976 or ERR2230060.contigs.RAST.CDS.977 or ERR2230060.contigs.RAST.CDS.1019 or (ERR2230060.contigs.RAST.CDS.740 or ERR2230060.contigs.RAST.CDS.979) | -
Glycyl-L-methionine transport via ABC system | ATP [cytosol] + Glycyl-L-methionine [extracellular space] + H2O [cytosol] → ADP [cytosol] + Glycyl-L-methionine [cytosol] + H+ [cytosol] + phosphate [cytosol] | several | - | ERR2230060.contigs.RAST.CDS.978 or ERR2230060.contigs.RAST.CDS.976 or ERR2230060.contigs.RAST.CDS.977 or ERR2230060.contigs.RAST.CDS.1019 or (ERR2230060.contigs.RAST.CDS.740 or ERR2230060.contigs.RAST.CDS.979) | -
Glycyl-L-phenylalanine transport via ABC system | ATP [cytosol] + Glycylphenylalanine [extracellular space] + H2O [cytosol] → ADP [cytosol] + Glycylphenylalanine [cytosol] + H+ [cytosol] + phosphate [cytosol] | several | - | ERR2230060.contigs.RAST.CDS.978 or ERR2230060.contigs.RAST.CDS.976 or ERR2230060.contigs.RAST.CDS.977 or ERR2230060.contigs.RAST.CDS.1019 or (ERR2230060.contigs.RAST.CDS.740 or ERR2230060.contigs.RAST.CDS.979) | -
Glycyl-L-proline transport via ABC system | ATP [cytosol] + Glycylproline [extracellular space] + H2O [cytosol] → ADP [cytosol] + Glycylproline [cytosol] + H+ [cytosol] + phosphate [cytosol] | several | - | ERR2230060.contigs.RAST.CDS.978 or ERR2230060.contigs.RAST.CDS.976 or ERR2230060.contigs.RAST.CDS.977 or ERR2230060.contigs.RAST.CDS.1019 or (ERR2230060.contigs.RAST.CDS.740 or ERR2230060.contigs.RAST.CDS.979) | -
Glycyl-L-tyrosine transport via ABC system | ATP [cytosol] + Glycyl-L-tyrosine [extracellular space] + H2O [cytosol] → ADP [cytosol] + Glycyl-L-tyrosine [cytosol] + H+ [cytosol] + phosphate [cytosol] | several | - | ERR2230060.contigs.RAST.CDS.978 or ERR2230060.contigs.RAST.CDS.976 or ERR2230060.contigs.RAST.CDS.977 or ERR2230060.contigs.RAST.CDS.1019 or (ERR2230060.contigs.RAST.CDS.979 or ERR2230060.contigs.RAST.CDS.740) | -
glycine transport in via proton symport | Glycine [extracellular space] + H+ [extracellular space] → Glycine [cytosol] + H+ [cytosol] | several | - | - | -
glycine reversible transport via sodium symport | Glycine [extracellular space] + Sodium [extracellular space] ⇌ Glycine [cytosol] + Sodium [cytosol] | several | - | ERR2230060.contigs.RAST.CDS.1381 | -
guanine transport in via proton symport | Guanine [extracellular space] + H+ [extracellular space] → Guanine [cytosol] + H+ [cytosol] | several | - | - | -
H2O Transport via Diffusion | H2O [extracellular space] ⇌ H2O [cytosol] | several | - | - | -
hydrogen transport | Hydrogen [cytosol] ⇌ Hydrogen [extracellular space] | several | - | - | -
Heme transport via ABC system | ATP [cytosol] + H2O [cytosol] + Protoheme [extracellular space] → ADP [cytosol] + H+ [cytosol] + Protoheme [cytosol] + phosphate [cytosol] | several | 3.6.3.41 | - | -
Mercury (Hg+2) ABC transporter | ATP [cytosol] + H2O [cytosol] + Hg2+ [cytosol] → ADP [cytosol] + H+ [cytosol] + Hg2+ [extracellular space] + phosphate [cytosol] | several | - | ERR2230060.contigs.RAST.CDS.1883 or ERR2230060.contigs.RAST.CDS.2897 or ERR2230060.contigs.RAST.CDS.2796 | -
L-histidine reversible transport via proton symport | H+ [extracellular space] + L-histidine [extracellular space] ⇌ H+ [cytosol] + L-histidine [cytosol] | several | - | - | -
Hypoxanthine Transport | Hypoxanthine [extracellular space] ⇌ Hypoxanthine [cytosol] | several | - | ERR2230060.contigs.RAST.CDS.2722 | -
L-isoleucine reversible transport via proton symport | H+ [extracellular space] + L-isoleucine [extracellular space] ⇌ H+ [cytosol] + L-isoleucine [cytosol] | several | - | - | -
Inulin import through ABC transport system | ATP [cytosol] + H2O [cytosol] + Chicory inulin [extracellular space] → ADP [cytosol] + H+ [cytosol] + Chicory inulin [cytosol] + phosphate [cytosol] | several | - | - | -
lactose transport via ABC system (import) | ATP [cytosol] + H2O [cytosol] + Lactose [extracellular space] → ADP [cytosol] + H+ [cytosol] + Lactose [cytosol] + phosphate [cytosol] | several | - | unknown gene and (ERR2230060.contigs.RAST.CDS.3105 or ERR2230060.contigs.RAST.CDS.3094) and ERR2230060.contigs.RAST.CDS.3095 | -
L-leucine reversible transport via proton symport | H+ [extracellular space] + L-leucine [extracellular space] ⇌ H+ [cytosol] + L-leucine [cytosol] | several | - | - | -
L-lysine reversible transport via proton symport | H+ [extracellular space] + L-lysine [extracellular space] ⇌ H+ [cytosol] + L-lysine [cytosol] | several | - | - | -
L-Lactate Reversible Transport via Proton Symport | H+ [extracellular space] + L-lactate [extracellular space] ⇌ H+ [cytosol] + L-lactate [cytosol] | several | - | - | -
maltohexaose transport via ABC system | ATP [cytosol] + H2O [cytosol] + Maltohexaose [extracellular space] → ADP [cytosol] + H+ [cytosol] + Maltohexaose [cytosol] + phosphate [cytosol] | several | - | ERR2230060.contigs.RAST.CDS.2145 or (ERR2230060.contigs.RAST.CDS.2146 or ERR2230060.contigs.RAST.CDS.2758) or (ERR2230060.contigs.RAST.CDS.2144 or ERR2230060.contigs.RAST.CDS.1204 or ERR2230060.contigs.RAST.CDS.2756 or ERR2230060.contigs.RAST.CDS.3304 or ERR2230060.contigs.RAST.CDS.227 or ERR2230060.contigs.RAST.CDS.226) | -
Maltotriose transport via ABC system | ATP [cytosol] + H2O [cytosol] + maltotriose [extracellular space] → ADP [cytosol] + H+ [cytosol] + maltotriose [cytosol] + phosphate [cytosol] | several | 3.6.3 | (ERR2230060.contigs.RAST.CDS.2756 or ERR2230060.contigs.RAST.CDS.2144 or ERR2230060.contigs.RAST.CDS.1204 or ERR2230060.contigs.RAST.CDS.226 or ERR2230060.contigs.RAST.CDS.227 or ERR2230060.contigs.RAST.CDS.3304) and unknown gene and (ERR2230060.contigs.RAST.CDS.2146 or ERR2230060.contigs.RAST.CDS.2758) and ERR2230060.contigs.RAST.CDS.2145 | -
maltose transport via ABC system | ATP [cytosol] + H2O [cytosol] + Maltose [extracellular space] → ADP [cytosol] + H+ [cytosol] + Maltose [cytosol] + phosphate [cytosol] | several | 3.6.3.19 | ((ERR2230060.contigs.RAST.CDS.1190 or ERR2230060.contigs.RAST.CDS.42 or ERR2230060.contigs.RAST.CDS.570 or ERR2230060.contigs.RAST.CDS.639) and (ERR2230060.contigs.RAST.CDS.569 or ERR2230060.contigs.RAST.CDS.638) and (ERR2230060.contigs.RAST.CDS.571 or ERR2230060.contigs.RAST.CDS.41 or ERR2230060.contigs.RAST.CDS.640)) or ERR2230060.contigs.RAST.CDS.1851 or (ERR2230060.contigs.RAST.CDS.3095 and (ERR2230060.contigs.RAST.CDS.3105 or ERR2230060.contigs.RAST.CDS.3094) and unknown gene) or (ERR2230060.contigs.RAST.CDS.2145 and (ERR2230060.contigs.RAST.CDS.2758 or ERR2230060.contigs.RAST.CDS.2146) and (ERR2230060.contigs.RAST.CDS.2144 or ERR2230060.contigs.RAST.CDS.1204 or ERR2230060.contigs.RAST.CDS.2756 or ERR2230060.contigs.RAST.CDS.3304 or ERR2230060.contigs.RAST.CDS.226 or ERR2230060.contigs.RAST.CDS.227)) | -
maltose transport via PEP:Pyr PTS | Maltose [extracellular space] + Phosphoenolpyruvate [cytosol] → Maltose 6-phosphate [cytosol] + Pyruvate [cytosol] | several | - | ERR2230060.contigs.RAST.CDS.911 and unknown gene and ERR2230060.contigs.RAST.CDS.1458 and ERR2230060.contigs.RAST.CDS.1458 | -
mannotriose transport via ABC transporter | ATP [cytosol] + H2O [cytosol] + mannotriose (beta-1,4) [extracellular space] → ADP [cytosol] + H+ [cytosol] + mannotriose (beta-1,4) [cytosol] + phosphate [cytosol] | several | - | - | -
D-mannose transport via PEP:Pyr PTS | D-Mannose [extracellular space] + Phosphoenolpyruvate [cytosol] → D-Mannose 6-phosphate [cytosol] + Pyruvate [cytosol] | several | - | ERR2230060.contigs.RAST.CDS.666 or (unknown gene and ERR2230060.contigs.RAST.CDS.911 and ERR2230060.contigs.RAST.CDS.664 and ERR2230060.contigs.RAST.CDS.663 and ERR2230060.contigs.RAST.CDS.665) | -
melibiose transport via ABC system (import) | ATP [cytosol] + H2O [cytosol] + Melibiose [extracellular space] → ADP [cytosol] + H+ [cytosol] + Melibiose [cytosol] + phosphate [cytosol] | several | - | - | -
Melibiose transport in via symport, reversible | H+ [extracellular space] + Melibiose [extracellular space] ⇌ H+ [cytosol] + Melibiose [cytosol] | several | - | ERR2230060.contigs.RAST.CDS.496 | -
L-methionyl-L-alanine transport via ABC system | ATP [cytosol] + H2O [cytosol] + L-methionyl-L-alanine [extracellular space] → ADP [cytosol] + H+ [cytosol] + L-methionyl-L-alanine [cytosol] + phosphate [cytosol] | several | - | ERR2230060.contigs.RAST.CDS.978 or ERR2230060.contigs.RAST.CDS.976 or ERR2230060.contigs.RAST.CDS.977 or ERR2230060.contigs.RAST.CDS.1019 or (ERR2230060.contigs.RAST.CDS.979 or ERR2230060.contigs.RAST.CDS.740) | -
L-methionine reversible transport via proton symport | H+ [extracellular space] + L-methionine [extracellular space] ⇌ H+ [cytosol] + L-methionine [cytosol] | several | - | - | -
Menaquinone secretion (menaquinone 7) | Menaquinone 7 [extracellular space] → Menaquinone 7 [cytosol] | several | - | - | -
mannitol transport via PEP:Pyr PTS | D-Mannitol [extracellular space] + Phosphoenolpyruvate [cytosol] → D-Mannitol 1-phosphate [cytosol] + Pyruvate [cytosol] | several | - | unknown genes and ERR2230060.contigs.RAST.CDS.911 and unknown genes | -
manganese transport in via proton symport | H+ [extracellular space] + Mn2+ [extracellular space] → H+ [cytosol] + Mn2+ [cytosol] | several | - | - | -
Nicotinic acid transport by proton symport reversible | H+ [cytosol] + Nicotinate [cytosol] ⇌ H+ [extracellular space] + Nicotinate [extracellular space] | several | - | - | -
Sodium Proton Antiporter (H:Na Is 1:1) | H+ [extracellular space] + Sodium [cytosol] ⇌ H+ [cytosol] + Sodium [extracellular space] | several | - | ERR2230060.contigs.RAST.CDS.3440 or (ERR2230060.contigs.RAST.CDS.3440 and unknown gene) | -
Transport of Ammonium ion | Ammonium [extracellular space] ⇌ Ammonium [cytosol] | several | 3.2.1.18 | - | -
O2 transport in via diffusion | O2 [extracellular space] → O2 [cytosol] | several | - | - | -
Octadecanoate transport via proton symport | H+ [extracellular space] + octadecanoate (n-C18:0) [extracellular space] → H+ [cytosol] + octadecanoate (n-C18:0) [cytosol] | several | - | - | -
Lead (Pb+2) ABC transporter | ATP [cytosol] + H2O [cytosol] + Lead [cytosol] → ADP [cytosol] + H+ [cytosol] + Lead [extracellular space] + phosphate [cytosol] | several | - | ERR2230060.contigs.RAST.CDS.1883 or ERR2230060.contigs.RAST.CDS.2897 or ERR2230060.contigs.RAST.CDS.2796 | -
L-phenylalanine reversible transport via proton symport | H+ [extracellular space] + L-phenylalanine [extracellular space] ⇌ H+ [cytosol] + L-phenylalanine [cytosol] | several | - | - | -
phosphate transport via ABC system | ATP [cytosol] + H2O [cytosol] + phosphate [extracellular space] → ADP [cytosol] + H+ [cytosol] + 2 phosphate [cytosol] | several | 3.6.3.27 | ERR2230060.contigs.RAST.CDS.2908 and ERR2230060.contigs.RAST.CDS.2918 and ERR2230060.contigs.RAST.CDS.2910 and ERR2230060.contigs.RAST.CDS.2909 | -
PIt7ir | 3 Sodium [extracellular space] + phosphate [extracellular space] → 3 Sodium [cytosol] + phosphate [cytosol] | several | - | ERR2230060.contigs.RAST.CDS.1936 | -
Pantothenate transport via ECF transporter | ATP [cytosol] + H2O [cytosol] + (R)-Pantothenate [extracellular space] → ADP [cytosol] + H+ [cytosol] + phosphate [cytosol] + (R)-Pantothenate [cytosol] | several | - | - | -
proline transporter | Sodium [extracellular space] + L-proline [extracellular space] ⇌ Sodium [cytosol] + L-proline [cytosol] | several | - | ERR2230060.contigs.RAST.CDS.2367 | -
Putrescine-ABC transport | ATP [cytosol] + H2O [cytosol] + Putrescine [extracellular space] → ADP [cytosol] + H+ [cytosol] + phosphate [cytosol] + Putrescine [cytosol] | several | 3.6.3.31 | ERR2230060.contigs.RAST.CDS.2466 and unknown gene and ERR2230060.contigs.RAST.CDS.2465 and ERR2230060.contigs.RAST.CDS.2467 and unknown genes | -
Pyridoxal transport via ECF transporter | ATP [cytosol] + H2O [cytosol] + Pyridoxal [extracellular space] → ADP [cytosol] + H+ [cytosol] + phosphate [cytosol] + Pyridoxal [cytosol] | several | - | - | -
raffinose transport via ABC system (import) | ATP [cytosol] + H2O [cytosol] + Raffinose [extracellular space] → ADP [cytosol] + H+ [cytosol] + phosphate [cytosol] + Raffinose [cytosol] | several | - | - | -
riboflavin transport in via proton symport reversible | H+ [extracellular space] + Riboflavin [extracellular space] ⇌ H+ [cytosol] + Riboflavin [cytosol] | several | - | ERR2230060.contigs.RAST.CDS.236 | -
salicin transport via PEP:Pyr PTS | Phosphoenolpyruvate [cytosol] + Salicin [extracellular space] → Pyruvate [cytosol] + Salicin 6-phosphate [cytosol] | several | - | unknown genes and ERR2230060.contigs.RAST.CDS.911 and unknown gene | -
D sorbitol transport via PEPPyr PTS | Phosphoenolpyruvate [cytosol] + D-glucitol [extracellular space] → Pyruvate [cytosol] + D-Sorbitol 6-phosphate [cytosol] | several | - | unknown genes and ERR2230060.contigs.RAST.CDS.911 | -
L-serine reversible transport via proton symport | H+ [extracellular space] + L-serine [extracellular space] ⇌ H+ [cytosol] + L-serine [cytosol] | several | - | - | -
spermidine transport via ABC system | ATP [cytosol] + H2O [cytosol] + Spermidine [extracellular space] → ADP [cytosol] + H+ [cytosol] + phosphate [cytosol] + Spermidine [cytosol] | several | 3.6.3.31 | unknown genes and ERR2230060.contigs.RAST.CDS.2466 and unknown gene and ERR2230060.contigs.RAST.CDS.2465 and ERR2230060.contigs.RAST.CDS.2467 | -
stachyose transport via ABC system (import) | ATP [cytosol] + H2O [cytosol] + Stachyose [extracellular space] → ADP [cytosol] + H+ [cytosol] + phosphate [cytosol] + Stachyose [cytosol] | several | - | - | -
succinate transport via proton symport | H+ [extracellular space] + Succinate [extracellular space] ⇌ H+ [cytosol] + Succinate [cytosol] | several | - | - | -
sucrose transport via PEP:Pyr PTS | Phosphoenolpyruvate [cytosol] + Sucrose [extracellular space] → Pyruvate [cytosol] + Sucrose 6-phosphate [cytosol] | several | 2.7.1.69 | unknown gene and ERR2230060.contigs.RAST.CDS.911 and unknown genes | -
sulfate transport via ABC system | ATP [cytosol] + H2O [cytosol] + sulfate [extracellular space] → ADP [cytosol] + H+ [cytosol] + phosphate [cytosol] + sulfate [cytosol] | several | 3.6.3.25 | ERR2230060.contigs.RAST.CDS.3437 and unknown gene and ERR2230060.contigs.RAST.CDS.3435 and ERR2230060.contigs.RAST.CDS.3436 | -
Thiamine Transport in via Proton Antiport | H+ [cytosol] + Thiamin [extracellular space] ⇌ H+ [extracellular space] + Thiamin [cytosol] | several | - | - | -
L-threonine reversible transport via proton symport | H+ [extracellular space] + L-threonine [extracellular space] ⇌ H+ [cytosol] + L-threonine [cytosol] | several | - | - | -
trehalose transport via PEP:Pyr PTS | Phosphoenolpyruvate [cytosol] + Trehalose [extracellular space] → Pyruvate [cytosol] + alpha,alpha-Trehalose 6-phosphate [cytosol] | several | 2.7.1.69 | ERR2230060.contigs.RAST.CDS.911 and unknown genes | -
L-tryptophan reversible transport via proton symport | H+ [extracellular space] + L-tryptophan [extracellular space] ⇌ H+ [cytosol] + L-tryptophan [cytosol] | several | - | - | -
thiosulfate transport via ABC system | ATP [cytosol] + H2O [cytosol] + thiosulfate(2-) [extracellular space] → ADP [cytosol] + H+ [cytosol] + phosphate [cytosol] + thiosulfate(2-) [cytosol] | several | 3.6.3.25 | ERR2230060.contigs.RAST.CDS.3435 | -
Tetradecanoate transport via proton symport | H+ [extracellular space] + tetradecanoate (n-C14:0) [extracellular space] → H+ [cytosol] + tetradecanoate (n-C14:0) [cytosol] | several | - | - | -
L-tyrosine reversible transport via proton symport | H+ [extracellular space] + L-tyrosine [extracellular space] ⇌ H+ [cytosol] + L-tyrosine [cytosol] | several | - | - | -
uracil transport in via proton symport reversible | H+ [extracellular space] + uracil [extracellular space] ⇌ H+ [cytosol] + uracil [cytosol] | several | - | ERR2230060.contigs.RAST.CDS.2115 | -
L-valine reversible transport via proton symport | H+ [extracellular space] + L-valine [extracellular space] ⇌ H+ [cytosol] + L-valine [cytosol] | several | - | - | -
xanthine transport in via proton symport | H+ [extracellular space] + Xanthine [extracellular space] → H+ [cytosol] + Xanthine [cytosol] | several | - | - | -
Xylotetraose transport via ABC system | ATP [cytosol] + H2O [cytosol] + Xylooligosaccharide, xylotetraose [extracellular space] → ADP [cytosol] + H+ [cytosol] + phosphate [cytosol] + Xylooligosaccharide, xylotetraose [cytosol] | several | - | - | -
D-Xylose Reversible Transport | aldehydo-D-xylose [extracellular space] ⇌ aldehydo-D-xylose [cytosol] | several | - | ERR2230060.contigs.RAST.CDS.2592 or ERR2230060.contigs.RAST.CDS.2603 | -
zinc transport via ABC system | ATP [cytosol] + H2O [cytosol] + Zinc [extracellular space] → ADP [cytosol] + H+ [cytosol] + phosphate [cytosol] + Zinc [cytosol] | several | 3.6.3.5 | unknown genes and ERR2230060.contigs.RAST.CDS.991 | -
Major Facilitator (Mfs) Tcdb:2.A.18.6.3 | L-glutamate [extracellular space] + Sodium [extracellular space] → L-glutamate [cytosol] + Sodium [cytosol] | several | - | ERR2230060.contigs.RAST.CDS.3321 | -
Y+Lat2 Utilized Transport | L-arginine [extracellular space] + Ornithine [cytosol] ⇌ L-arginine [cytosol] + Ornithine [extracellular space] | several | - | ERR2230060.contigs.RAST.CDS.3119 | -
Major Facilitator(MFS) TCDB:2.A.1.14.6 | Chloride [extracellular space] ⇌ Chloride [cytosol] | several | - | - | -
Copper transport via ABC system | ATP [cytosol] + Cu2+ [extracellular space] + H2O [cytosol] → ADP [cytosol] + Cu2+ [cytosol] + H+ [cytosol] + phosphate [cytosol] | several | 3.6.3.4 | ERR2230060.contigs.RAST.CDS.2897 or ERR2230060.contigs.RAST.CDS.2796 or ERR2230060.contigs.RAST.CDS.1883 | -
Copper export via ATPase | ATP [cytosol] + Cu2+ [cytosol] + H2O [cytosol] → ADP [cytosol] + Cu2+ [extracellular space] + H+ [cytosol] + phosphate [cytosol] | several | 3.6.3, 3.6.3.4 | ERR2230060.contigs.RAST.CDS.2796 or ERR2230060.contigs.RAST.CDS.2897 or ERR2230060.contigs.RAST.CDS.1883 | -
potassium transport via uniport reversible (facilitated diffusion) | potassium [extracellular space] ⇌ potassium [cytosol] | several | - | - | -
potassium proton antiporter irreversible | H+ [extracellular space] + potassium [cytosol] → H+ [cytosol] + potassium [extracellular space] | several | - | (ERR2230060.contigs.RAST.CDS.1354 or ERR2230060.contigs.RAST.CDS.3123) or (ERR2230060.contigs.RAST.CDS.3124 or ERR2230060.contigs.RAST.CDS.1355) | -
magnesium transport via ABC system | ATP [cytosol] + H2O [cytosol] + magnesium [extracellular space] → ADP [cytosol] + H+ [cytosol] + magnesium [cytosol] + phosphate [cytosol] | several | 3.6.3.2 | - | -
magnesium transport in/out via permease (no H+) | magnesium [cytosol] ⇌ magnesium [extracellular space] | several | - | ERR2230060.contigs.RAST.CDS.1400 | -

Genes: ERR2230060.contigs.RAST.CDS.2192, ERR2230060.contigs.RAST.CDS.911, ERR2230060.contigs.RAST.CDS.3399, ERR2230060.contigs.RAST.CDS.3397, ERR2230060.contigs.RAST.CDS.3398, ERR2230060.contigs.RAST.CDS.978, ERR2230060.contigs.RAST.CDS.976, ERR2230060.contigs.RAST.CDS.977, ERR2230060.contigs.RAST.CDS.1019, ERR2230060.contigs.RAST.CDS.979, ERR2230060.contigs.RAST.CDS.740, ERR2230060.contigs.RAST.CDS.1465, ERR2230060.contigs.RAST.CDS.639, ERR2230060.contigs.RAST.CDS.570, ERR2230060.contigs.RAST.CDS.42, ERR2230060.contigs.RAST.CDS.1190, ERR2230060.contigs.RAST.CDS.569, ERR2230060.contigs.RAST.CDS.638, ERR2230060.contigs.RAST.CDS.41, ERR2230060.contigs.RAST.CDS.640, ERR2230060.contigs.RAST.CDS.571, ERR2230060.contigs.RAST.CDS.1851, ERR2230060.contigs.RAST.CDS.1592, ERR2230060.contigs.RAST.CDS.259, ERR2230060.contigs.RAST.CDS.1336, ERR2230060.contigs.RAST.CDS.1883, ERR2230060.contigs.RAST.CDS.2796, ERR2230060.contigs.RAST.CDS.2897, ERR2230060.contigs.RAST.CDS.1197, ERR2230060.contigs.RAST.CDS.1198, ERR2230060.contigs.RAST.CDS.1199, ERR2230060.contigs.RAST.CDS.1400, ERR2230060.contigs.RAST.CDS.2952, ERR2230060.contigs.RAST.CDS.2951, ERR2230060.contigs.RAST.CDS.1604, ERR2230060.contigs.RAST.CDS.518, ERR2230060.contigs.RAST.CDS.1658, ERR2230060.contigs.RAST.CDS.567, ERR2230060.contigs.RAST.CDS.563, ERR2230060.contigs.RAST.CDS.562, ERR2230060.contigs.RAST.CDS.2191, ERR2230060.contigs.RAST.CDS.1458, ERR2230060.contigs.RAST.CDS.579, ERR2230060.contigs.RAST.CDS.1381, ERR2230060.contigs.RAST.CDS.2722, ERR2230060.contigs.RAST.CDS.1354, ERR2230060.contigs.RAST.CDS.3123, ERR2230060.contigs.RAST.CDS.3124, ERR2230060.contigs.RAST.CDS.1355, ERR2230060.contigs.RAST.CDS.3105, ERR2230060.contigs.RAST.CDS.3094, ERR2230060.contigs.RAST.CDS.3095, ERR2230060.contigs.RAST.CDS.2145, ERR2230060.contigs.RAST.CDS.2146, ERR2230060.contigs.RAST.CDS.2758, ERR2230060.contigs.RAST.CDS.2144, ERR2230060.contigs.RAST.CDS.1204, ERR2230060.contigs.RAST.CDS.2756, ERR2230060.contigs.RAST.CDS.3304, ERR2230060.contigs.RAST.CDS.227, ERR2230060.contigs.RAST.CDS.226, ERR2230060.contigs.RAST.CDS.666, ERR2230060.contigs.RAST.CDS.664, ERR2230060.contigs.RAST.CDS.663, ERR2230060.contigs.RAST.CDS.665, ERR2230060.contigs.RAST.CDS.496, ERR2230060.contigs.RAST.CDS.3440, ERR2230060.contigs.RAST.CDS.2908, ERR2230060.contigs.RAST.CDS.2918, ERR2230060.contigs.RAST.CDS.2910, ERR2230060.contigs.RAST.CDS.2909, ERR2230060.contigs.RAST.CDS.1936, ERR2230060.contigs.RAST.CDS.2367, ERR2230060.contigs.RAST.CDS.2466, ERR2230060.contigs.RAST.CDS.2465, ERR2230060.contigs.RAST.CDS.2467, ERR2230060.contigs.RAST.CDS.236, ERR2230060.contigs.RAST.CDS.3437, ERR2230060.contigs.RAST.CDS.3435, ERR2230060.contigs.RAST.CDS.3436, ERR2230060.contigs.RAST.CDS.2115, ERR2230060.contigs.RAST.CDS.2592, ERR2230060.contigs.RAST.CDS.2603, ERR2230060.contigs.RAST.CDS.991, ERR2230060.contigs.RAST.CDS.3321, ERR2230060.contigs.RAST.CDS.3119

Subsystem: Transport, extracellular